Mada106 (Talon-Jost/SynCom): putrescine degradation V
Organism: an organism or community that the file does not name
3 reactions and 6 genes.

- 2 H+ + NADH + beta-Alanine <=> H2O + NAD + 3-Aminopropanal in the cytosol. 3-aminopropanal:NAD+ oxidoreductase (EC 1.2.1.19, 1.5.1.35), encoded by gnl_DSMZ_unitig_0_quiver_consensus_1021417_1022817 or gnl_DSMZ_unitig_0_quiver_consensus_1032980_1034398 or gnl_DSMZ_unitig_0_quiver_consensus_1567961_1566486 or gnl_DSMZ_unitig_0_quiver_consensus_2459042_2457567 or gnl_DSMZ_unitig_0_quiver_consensus_2879809_2881311 or gnl_DSMZ_unitig_0_quiver_consensus_3071914_3070475.
- H2O + NAD + 4-Aminobutanal => 2 H+ + NADH + GABA in the cytosol. 4-aminobutanal:NAD+ 1-oxidoreductase (EC 1.2.1.19, 1.5.1.35), encoded by gnl_DSMZ_unitig_0_quiver_consensus_1021417_1022817 or gnl_DSMZ_unitig_0_quiver_consensus_1032980_1034398 or gnl_DSMZ_unitig_0_quiver_consensus_1567961_1566486 or gnl_DSMZ_unitig_0_quiver_consensus_2879809_2881311 or gnl_DSMZ_unitig_0_quiver_consensus_3071914_3070475.
- 2 H2O + NAD + 1-Pyrroline => 2 H+ + NADH + GABA in the cytosol. 1-pyrroline dehydrogenase (EC 1.2.1.19, 1.5.1.35), encoded by gnl_DSMZ_unitig_0_quiver_consensus_1021417_1022817 or gnl_DSMZ_unitig_0_quiver_consensus_1567961_1566486 or gnl_DSMZ_unitig_0_quiver_consensus_2879809_2881311 or gnl_DSMZ_unitig_0_quiver_consensus_3071914_3070475.

Genes: gnl_DSMZ_unitig_0_quiver_consensus_1021417_1022817, gnl_DSMZ_unitig_0_quiver_consensus_1032980_1034398, gnl_DSMZ_unitig_0_quiver_consensus_1567961_1566486, gnl_DSMZ_unitig_0_quiver_consensus_2459042_2457567, gnl_DSMZ_unitig_0_quiver_consensus_2879809_2881311, gnl_DSMZ_unitig_0_quiver_consensus_3071914_3070475